1163741.3 (emmamglass/PATHGENN): Lipopolysaccharide biosynthesis
Organism: Helicobacter pylori Shi169
19 reactions and 18 genes.
The model file names no subsystems; reactions are grouped by the subsystem or pathway that their identifiers have in BiGG, VMH, KEGG or MetaCyc, so a group may be only a fragment of its pathway.
Identifiers like hps:HPSH_02525 are KEGG genes, often of other species, which seem to stand in for this genome's matching genes.

1. sedoheptulose 7-phosphate isomerase, EC 5.3.1.28
   Sedoheptulose7-phosphate ⇌ D-Glycero-D-manno-heptose7-phosphate  (cytosol)
   Genes: hps:HPSH_02525

2. D-glycero-D-manno-heptose 7-phosphate kinase, EC 2.7.1.167
   D-Glycero-D-manno-heptose7-phosphate + ATP ⇌ D-Glycero-D-manno-heptose1-7-bisphosphate + ADP + H+  (cytosol)
   Genes: hhq:HPSH169_04390

3. D-Glycero-Beta-D-Manno-Heptose 1,7-Bisphosphate 7-Phosphohydrolase, EC 3.1.3.82
   H2O + D-Glycero-D-manno-heptose1-7-bisphosphate ⇌ Phosphate + D-Glycero-D-manno-heptose1-phosphate  (cytosol)
   Genes: hhq:HPSH169_04400

4. D-glycero-D-manno-hepose 1-phosphate adenyltransferase, EC 2.7.7.70
   D-Glycero-D-manno-heptose1-phosphate + ATP → PPi + ADP-D-glycero-D-manno-heptose  (cytosol)
   Genes: hhq:HPSH169_04390

5. ADP-D-glycero-D-manno-heptose 6-epimerase, EC 5.1.3.20
   ADP-D-glycero-D-manno-heptose ⇌ ADP-L-glycero-D-manno-heptose  (cytosol)
   Genes: hhq:HPSH169_04395

6. D-glycero-alpha-D-manno-heptose 7-phosphate aldose-ketose-isomerase, EC 5.3.1.28
   Sedoheptulose7-phosphate ⇌ (5R)-5-[(1R)-1-hydroxy-2-(phosphonatooxy)ethyl]-alpha-D-lyxopyranose  (cytosol)
   Genes: hps:HPSH_02525

7. D-Glycero-Alpha-D-Manno-Heptose 1,7-Bisphosphate 7-Phosphohydrolase, EC 3.1.3.83
   (5R)-5-[(1R)-1-hydroxy-2-(phosphonatooxy)ethyl]-1-O-phosphonato-alpha-D-lyxopyranose + H2O ⇌ 1-O-phosphonato-D-glycero-alpha-D-manno-heptopyranose + Phosphate  (cytosol)
   Genes: hhq:HPSH169_04400

8. Udp-2,3-Diacylglucosamine Pyrophosphatase, EC 3.6.1.54
   H2O + UDP-2,3-bis(3-hydroxytetradecanoyl)glucosamine → 2 H+ + UMP + Lipid X  (cytosol)
   Genes: hhq:HPSH169_05225

9. Udp-2,3-Bis(3-Hydroxytetradecanoyl)Glucosamine:2,3-Bis-(3-Hydroxytetradecanoyl)-Alpha-D-Glucosaminyl-1-Phosphate 2,3-Bis(3-Hydroxytetradecanoyl)-Glucosaminyltransferase, EC 2.4.1.182
   UDP-2,3-bis(3-hydroxytetradecanoyl)glucosamine + Lipid X ⇌ Lipid A disaccharide + UDP  (cytosol)
   Genes: bacc:BRDCF_p905 or hhq:HPSH169_04435

10. Lipid-A 4'-Kinase, EC 2.7.1.130
   Lipid A disaccharide + ATP ⇌ ADP + H+ + Lipid IV(A)  (cytosol)
   Genes: hhq:HPSH169_01825

11. Cmp-3-Deoxy-D-Manno-Oct-2-Ulosonate:Lipid Iva 3-Deoxy-D-Manno-Oct-2-Ulosonate Transferase, EC 2.4.99.12
   Lipid IV(A) + CMP-KDO ⇌ KDO-lipid IV(A) + CMP + H+  (cytosol)
   Genes: hhl:Halha_2401 or hhq:HPSH169_04870 or gdj:Gdia_3122

12. Cmp-3-Deoxy-D-Manno-Oct-2-Ulosonate:(Kdo)-Lipid Iva 3-Deoxy-D-Manno-Oct-2-Ulosonate Transferase, EC 2.4.99.13
   KDO-lipid IV(A) + CMP-KDO ⇌ kdo2-lipid iva + CMP + H+  (cytosol)
   Genes: hhl:Halha_2401 or hhq:HPSH169_04870 or gdj:Gdia_3122

13. LAUROYLACYLTRAN-RXN, EC 2.3.1.-, 2.3.1.241
   kdo2-lipid iva + Dodecanoyl-ACP ⇌ Lauroyl-KDO2-lipid IV(A) + ACP  (cytosol)
   Genes: hhq:HPSH169_01585

14. (R)-3-Hydroxytetradecanoly-[Acyl-Carrier-Protein]:Udp-N-Acetyl-Glucosamine 3-O-(3-Hydroxytetradecanoyl)Transferase, EC 2.3.1.129
   UDP-N-acetylglucosamine + HMA + H+ ⇌ UDP-3-O-(beta-hydroxymyristoyl)-N-acetylglucosamine + ACP  (cytosol)
   Genes: hhq:HPSH169_06840

15. LpxC deacetylase, EC 3.5.1.108
   H2O + UDP-3-O-(beta-hydroxymyristoyl)-N-acetylglucosamine ⇌ UDP-3-O-(beta-hydroxymyristoyl)-D-glucosamine + Acetate  (cytosol)
   Genes: hhq:HPSH169_02160

16. (3R)-3-Hydroxymyristoyl-[Acyl-Carrier Protein]:Udp-3-O-[(3R)-3-Hydroxymyristoyl]-Alpha-D-Glucosamine N-Acetyltransferase, EC 2.3.1.191
   UDP-2,3-bis(3-hydroxytetradecanoyl)glucosamine + ACP ⇌ UDP-3-O-(beta-hydroxymyristoyl)-D-glucosamine + HMA  (cytosol)
   Genes: hhq:HPSH169_00965

17. 2-Dehydro-3-deoxy-D-octonate-8-phosphate, EC 2.5.1.55, 4.1.2.16
   H2O + Phosphoenolpyruvate + D-Arabinose5-phosphate → 3-Deoxy-D-manno-octulosonate8-phosphate + Phosphate  (cytosol)
   Genes: hhp:HPSH112_00015

18. 3-Deoxy-Manno-Octulosonate-8-Phosphatase, EC 3.1.3.45
   H2O + 3-Deoxy-D-manno-octulosonate8-phosphate → Phosphate + KDO  (cytosol)
   Genes: hhq:HPSH169_07865

19. CTP:3-deoxy-D-manno-octulosonate cytidylyltransferase, EC 2.7.7.38
   KDO + CTP → CMP-KDO + PPi + H+  (cytosol)
   Genes: hps:HPSH_01195